Citrate cycle (TCA cycle) in an organism or community that the file does not name
Subsystem of unknown_taxon_SEED_model (freiburgermsu/CommScores), a genome-scale metabolic model of an organism or community that the file does not name. It holds 11 reactions and 22 genes.
The model file names no subsystems; reactions are grouped by the subsystem or pathway that their identifiers have in BiGG, VMH, KEGG or MetaCyc, so a group may be only a fragment of its pathway.

1. (S)-malate:NAD+ oxidoreductase (rxn00248_c0), EC 1.1.1.299, 1.1.1.37
   NAD + L-Malate ⇌ NADH + Oxaloacetate + H+  (cytosol)
   Genes: LA_S10_assembly.RAST.CDS.2969 or LA_S10_assembly.RAST.CDS.2969_mRNA

2. acetyl CoA oxaloacetate C acetyltransferase thioester hydrolysing (rxn00256_c0), EC 2.3.3.1, 2.3.3.16, 2.3.3.3
   H2O + Acetyl-CoA + Oxaloacetate → CoA + H+ + Citrate  (cytosol)
   Genes: LA_S10_assembly.RAST.CDS.805 or LA_S10_assembly.RAST.CDS.805_mRNA

3. citrate hydro lyase cis aconitate forming (rxn00974_c0), EC 4.2.1.3, 4.2.1.4
   Citrate ⇌ H2O + cis-Aconitate  (cytosol)
   Genes: LA_S10_assembly.RAST.CDS.1920 or LA_S10_assembly.RAST.CDS.1677

4. isocitrate hydro lyase cis aconitate forming (rxn01388_c0), EC 4.2.1.3
   Isocitrate ⇌ H2O + cis-Aconitate  (cytosol)
   Genes: LA_S10_assembly.RAST.CDS.1920 or LA_S10_assembly.RAST.CDS.1677

5. Succinate:CoA ligase (ADP-forming) (rxn00285_c0), EC 6.2.1.5
   ATP + CoA + Succinate ⇌ ADP + Phosphate + Succinyl-CoA  (cytosol)
   Genes: (LA_S10_assembly.RAST.CDS.798 or LA_S10_assembly.RAST.CDS.798_mRNA) and (LA_S10_assembly.RAST.CDS.797 or LA_S10_assembly.RAST.CDS.797_mRNA)

6. succinyl-CoA:enzyme N6-(dihydrolipoyl)lysine S-succinyltransferase (rxn01872_c0), EC 2.3.1.61
   Succinyl-CoA + Dihydrolipoamide ⇌ CoA + S-Succinyldihydrolipoamide  (cytosol)
   Genes: LA_S10_assembly.RAST.CDS.799 or LA_S10_assembly.RAST.CDS.799_mRNA

7. 3-Carboxy-1-hydroxypropyl-ThPP:lipoamde (rxn02376_c0), EC 1.2.4.2
   Lipoamide + 3-Carboxy-1-hydroxypropyl-ThPP ⇌ TPP + S-Succinyldihydrolipoamide  (cytosol)
   Genes: LA_S10_assembly.RAST.CDS.800 or LA_S10_assembly.RAST.CDS.800_mRNA

8. 2-Oxoglutarate:Thiamin diphosphate 2-oxidoreductase(decarboxylating (rxn00441_c0), EC 1.2.4.2
   2-Oxoglutarate + TPP + H+ → CO2 + 3-Carboxy-1-hydroxypropyl-ThPP  (cytosol)
   Genes: LA_S10_assembly.RAST.CDS.800 or LA_S10_assembly.RAST.CDS.800_mRNA

9. S malate hydro lyase fumarate forming (rxn00799_c0), EC 4.2.1.2
   L-Malate ⇌ H2O + Fumarate  (cytosol)
   Genes: (LA_S10_assembly.RAST.CDS.203 or LA_S10_assembly.RAST.CDS.203_mRNA) or (LA_S10_assembly.RAST.CDS.1372 or LA_S10_assembly.RAST.CDS.1372_mRNA) or (LA_S10_assembly.RAST.CDS.202 or LA_S10_assembly.RAST.CDS.202_mRNA)

10. Isocitrate:NADP+ oxidoreductase (decarboxylating) (rxn01387_c0), EC 1.1.1.42
   NADP + Isocitrate ⇌ NADPH + H+ + Oxalosuccinate  (cytosol)
   Genes: LA_S10_assembly.RAST.CDS.390 or LA_S10_assembly.RAST.CDS.390_mRNA

11. oxalosuccinate carboxy lyase 2 oxoglutarate forming (rxn00199_c0), EC 1.1.1.42, 4.1.1.-
   H+ + Oxalosuccinate → CO2 + 2-Oxoglutarate  (cytosol)
   Genes: LA_S10_assembly.RAST.CDS.390 or LA_S10_assembly.RAST.CDS.390_mRNA